Helicobacter pylori 26695_GCF_000307795.1.seed (wupeng1998/PEAR): superpathway of branched chain amino acid biosynthesis
Organism: Helicobacter pylori 26695
3 reactions.
The model file names no subsystems; reactions are grouped by the subsystem or pathway that their identifiers have in BiGG, VMH, KEGG or MetaCyc, so a group may be only a fragment of its pathway.

reaction | equation | compartment | EC | gene rule | PMID
rxn45899_c0 | L-Threonine → 2-Aminobut-2-enoate + H2O | cytosol | - | - | -
rxn47659_c0 | 2-Aminobut-2-enoate → 2-iminiobutanoate | cytosol | - | - | -
rxn43798_c0 | H2O + 2-iminiobutanoate → NH3 + 2-Oxobutyrate | cytosol | 3.5.99.10 | - | -